Lipopolysaccharide biosynthesis in Pseudomonas aeruginosa PAO1 (part 2 of 19)
Subsystem of genome-scale metabolic model for Pseudomonas aeruginosa PAO1 (medeirosfilho1/Integration-paeruginosa), a genome-scale metabolic model of Pseudomonas aeruginosa PAO1. It holds 1187 reactions and 49 genes.

reaction | equation | compartment | EC | gene rule | PMID
rxn80419: Pseudomonas LPS alaninetransferase||modified Lipid A|GlcNI-C2-C12:0-secondary-C12:0|GlcNI-C3-C10:0|GlcNII-C2prime-C12:0-secondary-C12:0(2-OH)|GlcNII-C3prime-C10:0|no AraN | L-Alanyl-tRNA + Pseudomonas aeruginosa LPS - glycoform2||modified Lipid A|GlcNI-C2-C12:0-secondary-C12:0|GlcNI-C3-C10:0|GlcNII-C2prime-C12:0-secondary-C12:0(2-OH)|GlcNII-C3prime-C10:0|no AraN -> tRNA(Ala) + Pseudomonas aeruginosa LPS core precursor 2 + KDO2-lipidA||modified Lipid A|GlcNI-C2-C12:0-secondary-C12:0|GlcNI-C3-C10:0|GlcNII-C2prime-C12:0-secondary-C12:0(2-OH)|GlcNII-C3prime-C10:0|no AraN | cytosol | - | null | -
rxn80420: Pseudomonas LPS beta-D-glucose 1,3-transferase||modified Lipid A|GlcNI-C2-C12:0-secondary-C12:0|GlcNI-C3-C10:0|GlcNII-C2prime-C12:0-secondary-C12:0(2-OH)|GlcNII-C3prime-C10:0|no AraN | UDP-glucose + Pseudomonas aeruginosa LPS core precursor 2 + KDO2-lipidA||modified Lipid A|GlcNI-C2-C12:0-secondary-C12:0|GlcNI-C3-C10:0|GlcNII-C2prime-C12:0-secondary-C12:0(2-OH)|GlcNII-C3prime-C10:0|no AraN -> UDP + Pseudomonas aeruginosa KDO-lipidA||modified Lipid A|GlcNI-C2-C12:0-secondary-C12:0|GlcNI-C3-C10:0|GlcNII-C2prime-C12:0-secondary-C12:0(2-OH)|GlcNII-C3prime-C10:0|no AraN | cytosol | - | null | -
rxn80421: Pseudomonas LPS glucose 1,6-transferase||modified Lipid A|GlcNI-C2-C12:0-secondary-C12:0|GlcNI-C3-C10:0|GlcNII-C2prime-C12:0-secondary-C12:0(2-OH)|GlcNII-C3prime-C10:0|no AraN | UDP-glucose + Pseudomonas aeruginosa KDO-lipidA||modified Lipid A|GlcNI-C2-C12:0-secondary-C12:0|GlcNI-C3-C10:0|GlcNII-C2prime-C12:0-secondary-C12:0(2-OH)|GlcNII-C3prime-C10:0|no AraN -> UDP + Pseudomonas aeruginosa LPS core precursor 3 + KDO2-lipidA||modified Lipid A|GlcNI-C2-C12:0-secondary-C12:0|GlcNI-C3-C10:0|GlcNII-C2prime-C12:0-secondary-C12:0(2-OH)|GlcNII-C3prime-C10:0|no AraN | cytosol | - | null | -
rxn80422: Pseudomonasaerugionosa LPS L-Rhamnose 1,3-transferase||modified Lipid A|GlcNI-C2-C12:0-secondary-C12:0|GlcNI-C3-C10:0|GlcNII-C2prime-C12:0-secondary-C12:0(2-OH)|GlcNII-C3prime-C10:0|no AraN | dTDP-4-oxo-L-rhamnose + Pseudomonas aeruginosa LPS core precursor 3 + KDO2-lipidA||modified Lipid A|GlcNI-C2-C12:0-secondary-C12:0|GlcNI-C3-C10:0|GlcNII-C2prime-C12:0-secondary-C12:0(2-OH)|GlcNII-C3prime-C10:0|no AraN -> H+ + dTDP + Pseudomonas aeruginosa LPS core precursor 5 + KDO2-lipidA||modified Lipid A|GlcNI-C2-C12:0-secondary-C12:0|GlcNI-C3-C10:0|GlcNII-C2prime-C12:0-secondary-C12:0(2-OH)|GlcNII-C3prime-C10:0|no AraN | cytosol | - | wapR [PA5000] | -
rxn80423: Pseudomonasaerugionosa LPS L-Rhamnose 1,6-transferase||modified Lipid A|GlcNI-C2-C12:0-secondary-C12:0|GlcNI-C3-C10:0|GlcNII-C2prime-C12:0-secondary-C12:0(2-OH)|GlcNII-C3prime-C10:0|no AraN | dTDP-4-oxo-L-rhamnose + Pseudomonas aeruginosa LPS core precursor 3 + KDO2-lipidA||modified Lipid A|GlcNI-C2-C12:0-secondary-C12:0|GlcNI-C3-C10:0|GlcNII-C2prime-C12:0-secondary-C12:0(2-OH)|GlcNII-C3prime-C10:0|no AraN -> H+ + dTDP + Pseudomonas aeruginosa LPS core precursor 6 + KDO2-lipidA||modified Lipid A|GlcNI-C2-C12:0-secondary-C12:0|GlcNI-C3-C10:0|GlcNII-C2prime-C12:0-secondary-C12:0(2-OH)|GlcNII-C3prime-C10:0|no AraN | cytosol | - | migA [PA0705] | -
rxn80415: Heptosyltransferase I||modified Lipid A|GlcNI-C2-C12:0-secondary-C12:0|GlcNI-C3-C10:0|GlcNII-C2prime-C12:0-secondary-C12:0(2-OH)|GlcNII-C3prime-C10:0|no AraN | ADP-L-glycero-D-manno-heptose + Pseudomonas aeruginosa LPS core precursor 1 + KDO2-lipidA||modified Lipid A|GlcNI-C2-C12:0-secondary-C12:0|GlcNI-C3-C10:0|GlcNII-C2prime-C12:0-secondary-C12:0(2-OH)|GlcNII-C3prime-C10:0|no AraN -> ADP + Pseudomonas aeruginosa LPS - glycoform1||modified Lipid A|GlcNI-C2-C12:0-secondary-C12:0|GlcNI-C3-C10:0|GlcNII-C2prime-C12:0-secondary-C12:0(2-OH)|GlcNII-C3prime-C10:0|no AraN | cytosol | - | waaC [PA5011] | -
rxn80429: Heptosyltransferase II||modified Lipid A|GlcNI-C2-C12:0-secondary-C12:0(2-OH)|GlcNI-C3-C10:0|GlcNII-C2prime-C12:0|GlcNII-C3prime-C10:0|no AraN | ADP-L-glycero-D-manno-heptose + Pseudomonas aeruginosa LPS - glycoform1||modified Lipid A|GlcNI-C2-C12:0-secondary-C12:0(2-OH)|GlcNI-C3-C10:0|GlcNII-C2prime-C12:0|GlcNII-C3prime-C10:0|no AraN -> ADP + Pseudomonas aeruginosa LPS core precursor 8 + KDO2-lipidA||modified Lipid A|GlcNI-C2-C12:0-secondary-C12:0(2-OH)|GlcNI-C3-C10:0|GlcNII-C2prime-C12:0|GlcNII-C3prime-C10:0|no AraN | cytosol | - | waaF [PA5012] | -
rxn80431: Pseudomonas LPS carbamoyltransferase||modified Lipid A|GlcNI-C2-C12:0-secondary-C12:0(2-OH)|GlcNI-C3-C10:0|GlcNII-C2prime-C12:0|GlcNII-C3prime-C10:0|no AraN | Carbamoylphosphate + Pseudomonas aeruginosa LPS core precursor 8 + KDO2-lipidA||modified Lipid A|GlcNI-C2-C12:0-secondary-C12:0(2-OH)|GlcNI-C3-C10:0|GlcNII-C2prime-C12:0|GlcNII-C3prime-C10:0|no AraN -> Phosphate + Pseudomonas aeruginosa LPS core precursor 4 + KDO2-lipidA||modified Lipid A|GlcNI-C2-C12:0-secondary-C12:0(2-OH)|GlcNI-C3-C10:0|GlcNII-C2prime-C12:0|GlcNII-C3prime-C10:0|no AraN | cytosol | - | PA5005 | -
rxn80432: Pseudomonas LPS carbamoylkinase||modified Lipid A|GlcNI-C2-C12:0-secondary-C12:0(2-OH)|GlcNI-C3-C10:0|GlcNII-C2prime-C12:0|GlcNII-C3prime-C10:0|no AraN | 3 ATP + Pseudomonas aeruginosa LPS core precursor 4 + KDO2-lipidA||modified Lipid A|GlcNI-C2-C12:0-secondary-C12:0(2-OH)|GlcNI-C3-C10:0|GlcNII-C2prime-C12:0|GlcNII-C3prime-C10:0|no AraN -> 3 ADP + 3 H+ + Pseudomonas aeruginosa LPS core precursor 9 + KDO2-lipidA||modified Lipid A|GlcNI-C2-C12:0-secondary-C12:0(2-OH)|GlcNI-C3-C10:0|GlcNII-C2prime-C12:0|GlcNII-C3prime-C10:0|no AraN | cytosol | - | (PA5008) or (waaP [PA5009]) | -
rxn80433: Pseudomonas LPS galactosetransferase||modified Lipid A|GlcNI-C2-C12:0-secondary-C12:0(2-OH)|GlcNI-C3-C10:0|GlcNII-C2prime-C12:0|GlcNII-C3prime-C10:0|no AraN | UDP-galactose + Pseudomonas aeruginosa LPS core precursor 9 + KDO2-lipidA||modified Lipid A|GlcNI-C2-C12:0-secondary-C12:0(2-OH)|GlcNI-C3-C10:0|GlcNII-C2prime-C12:0|GlcNII-C3prime-C10:0|no AraN -> UDP + Pseudomonas aeruginosa KDO2-lipidA||modified Lipid A|GlcNI-C2-C12:0-secondary-C12:0(2-OH)|GlcNI-C3-C10:0|GlcNII-C2prime-C12:0|GlcNII-C3prime-C10:0|no AraN | cytosol | - | waaG [PA5010] | -
rxn80426: B-D-glucosyltransferase||modified Lipid A|GlcNI-C2-C12:0-secondary-C12:0(2-OH)|GlcNI-C3-C10:0|GlcNII-C2prime-C12:0|GlcNII-C3prime-C10:0|no AraN | UDP-glucose + Pseudomonas aeruginosa KDO2-lipidA||modified Lipid A|GlcNI-C2-C12:0-secondary-C12:0(2-OH)|GlcNI-C3-C10:0|GlcNII-C2prime-C12:0|GlcNII-C3prime-C10:0|no AraN -> UDP + Pseudomonas aeruginosa LPS - glycoform2||modified Lipid A|GlcNI-C2-C12:0-secondary-C12:0(2-OH)|GlcNI-C3-C10:0|GlcNII-C2prime-C12:0|GlcNII-C3prime-C10:0|no AraN | cytosol | - | PA5004 | -
rxn80434: Pseudomonas LPS alaninetransferase||modified Lipid A|GlcNI-C2-C12:0-secondary-C12:0(2-OH)|GlcNI-C3-C10:0|GlcNII-C2prime-C12:0|GlcNII-C3prime-C10:0|no AraN | L-Alanyl-tRNA + Pseudomonas aeruginosa LPS - glycoform2||modified Lipid A|GlcNI-C2-C12:0-secondary-C12:0(2-OH)|GlcNI-C3-C10:0|GlcNII-C2prime-C12:0|GlcNII-C3prime-C10:0|no AraN -> tRNA(Ala) + Pseudomonas aeruginosa LPS core precursor 2 + KDO2-lipidA||modified Lipid A|GlcNI-C2-C12:0-secondary-C12:0(2-OH)|GlcNI-C3-C10:0|GlcNII-C2prime-C12:0|GlcNII-C3prime-C10:0|no AraN | cytosol | - | null | -
rxn80435: Pseudomonas LPS beta-D-glucose 1,3-transferase||modified Lipid A|GlcNI-C2-C12:0-secondary-C12:0(2-OH)|GlcNI-C3-C10:0|GlcNII-C2prime-C12:0|GlcNII-C3prime-C10:0|no AraN | UDP-glucose + Pseudomonas aeruginosa LPS core precursor 2 + KDO2-lipidA||modified Lipid A|GlcNI-C2-C12:0-secondary-C12:0(2-OH)|GlcNI-C3-C10:0|GlcNII-C2prime-C12:0|GlcNII-C3prime-C10:0|no AraN -> UDP + Pseudomonas aeruginosa KDO-lipidA||modified Lipid A|GlcNI-C2-C12:0-secondary-C12:0(2-OH)|GlcNI-C3-C10:0|GlcNII-C2prime-C12:0|GlcNII-C3prime-C10:0|no AraN | cytosol | - | null | -
rxn80436: Pseudomonas LPS glucose 1,6-transferase||modified Lipid A|GlcNI-C2-C12:0-secondary-C12:0(2-OH)|GlcNI-C3-C10:0|GlcNII-C2prime-C12:0|GlcNII-C3prime-C10:0|no AraN | UDP-glucose + Pseudomonas aeruginosa KDO-lipidA||modified Lipid A|GlcNI-C2-C12:0-secondary-C12:0(2-OH)|GlcNI-C3-C10:0|GlcNII-C2prime-C12:0|GlcNII-C3prime-C10:0|no AraN -> UDP + Pseudomonas aeruginosa LPS core precursor 3 + KDO2-lipidA||modified Lipid A|GlcNI-C2-C12:0-secondary-C12:0(2-OH)|GlcNI-C3-C10:0|GlcNII-C2prime-C12:0|GlcNII-C3prime-C10:0|no AraN | cytosol | - | null | -
rxn80437: Pseudomonasaerugionosa LPS L-Rhamnose 1,3-transferase||modified Lipid A|GlcNI-C2-C12:0-secondary-C12:0(2-OH)|GlcNI-C3-C10:0|GlcNII-C2prime-C12:0|GlcNII-C3prime-C10:0|no AraN | dTDP-4-oxo-L-rhamnose + Pseudomonas aeruginosa LPS core precursor 3 + KDO2-lipidA||modified Lipid A|GlcNI-C2-C12:0-secondary-C12:0(2-OH)|GlcNI-C3-C10:0|GlcNII-C2prime-C12:0|GlcNII-C3prime-C10:0|no AraN -> H+ + dTDP + Pseudomonas aeruginosa LPS core precursor 5 + KDO2-lipidA||modified Lipid A|GlcNI-C2-C12:0-secondary-C12:0(2-OH)|GlcNI-C3-C10:0|GlcNII-C2prime-C12:0|GlcNII-C3prime-C10:0|no AraN | cytosol | - | wapR [PA5000] | -
rxn80438: Pseudomonasaerugionosa LPS L-Rhamnose 1,6-transferase||modified Lipid A|GlcNI-C2-C12:0-secondary-C12:0(2-OH)|GlcNI-C3-C10:0|GlcNII-C2prime-C12:0|GlcNII-C3prime-C10:0|no AraN | dTDP-4-oxo-L-rhamnose + Pseudomonas aeruginosa LPS core precursor 3 + KDO2-lipidA||modified Lipid A|GlcNI-C2-C12:0-secondary-C12:0(2-OH)|GlcNI-C3-C10:0|GlcNII-C2prime-C12:0|GlcNII-C3prime-C10:0|no AraN -> H+ + dTDP + Pseudomonas aeruginosa LPS core precursor 6 + KDO2-lipidA||modified Lipid A|GlcNI-C2-C12:0-secondary-C12:0(2-OH)|GlcNI-C3-C10:0|GlcNII-C2prime-C12:0|GlcNII-C3prime-C10:0|no AraN | cytosol | - | migA [PA0705] | -
rxn80430: Heptosyltransferase I||modified Lipid A|GlcNI-C2-C12:0-secondary-C12:0(2-OH)|GlcNI-C3-C10:0|GlcNII-C2prime-C12:0|GlcNII-C3prime-C10:0|no AraN | ADP-L-glycero-D-manno-heptose + Pseudomonas aeruginosa LPS core precursor 1 + KDO2-lipidA||modified Lipid A|GlcNI-C2-C12:0-secondary-C12:0(2-OH)|GlcNI-C3-C10:0|GlcNII-C2prime-C12:0|GlcNII-C3prime-C10:0|no AraN -> ADP + Pseudomonas aeruginosa LPS - glycoform1||modified Lipid A|GlcNI-C2-C12:0-secondary-C12:0(2-OH)|GlcNI-C3-C10:0|GlcNII-C2prime-C12:0|GlcNII-C3prime-C10:0|no AraN | cytosol | - | waaC [PA5011] | -
rxn80444: Heptosyltransferase II||modified Lipid A|GlcNI-C2-C12:0-secondary-C12:0(2-OH)|GlcNI-C3-C10:0|GlcNII-C2prime-C12:0-secondary-C12:0|GlcNII-C3prime-C10:0|no AraN | ADP-L-glycero-D-manno-heptose + Pseudomonas aeruginosa LPS - glycoform1||modified Lipid A|GlcNI-C2-C12:0-secondary-C12:0(2-OH)|GlcNI-C3-C10:0|GlcNII-C2prime-C12:0-secondary-C12:0|GlcNII-C3prime-C10:0|no AraN -> ADP + Pseudomonas aeruginosa LPS core precursor 8 + KDO2-lipidA||modified Lipid A|GlcNI-C2-C12:0-secondary-C12:0(2-OH)|GlcNI-C3-C10:0|GlcNII-C2prime-C12:0-secondary-C12:0|GlcNII-C3prime-C10:0|no AraN | cytosol | - | waaF [PA5012] | -
rxn80446: Pseudomonas LPS carbamoyltransferase||modified Lipid A|GlcNI-C2-C12:0-secondary-C12:0(2-OH)|GlcNI-C3-C10:0|GlcNII-C2prime-C12:0-secondary-C12:0|GlcNII-C3prime-C10:0|no AraN | Carbamoylphosphate + Pseudomonas aeruginosa LPS core precursor 8 + KDO2-lipidA||modified Lipid A|GlcNI-C2-C12:0-secondary-C12:0(2-OH)|GlcNI-C3-C10:0|GlcNII-C2prime-C12:0-secondary-C12:0|GlcNII-C3prime-C10:0|no AraN -> Phosphate + Pseudomonas aeruginosa LPS core precursor 4 + KDO2-lipidA||modified Lipid A|GlcNI-C2-C12:0-secondary-C12:0(2-OH)|GlcNI-C3-C10:0|GlcNII-C2prime-C12:0-secondary-C12:0|GlcNII-C3prime-C10:0|no AraN | cytosol | - | PA5005 | -
rxn80447: Pseudomonas LPS carbamoylkinase||modified Lipid A|GlcNI-C2-C12:0-secondary-C12:0(2-OH)|GlcNI-C3-C10:0|GlcNII-C2prime-C12:0-secondary-C12:0|GlcNII-C3prime-C10:0|no AraN | 3 ATP + Pseudomonas aeruginosa LPS core precursor 4 + KDO2-lipidA||modified Lipid A|GlcNI-C2-C12:0-secondary-C12:0(2-OH)|GlcNI-C3-C10:0|GlcNII-C2prime-C12:0-secondary-C12:0|GlcNII-C3prime-C10:0|no AraN -> 3 ADP + 3 H+ + Pseudomonas aeruginosa LPS core precursor 9 + KDO2-lipidA||modified Lipid A|GlcNI-C2-C12:0-secondary-C12:0(2-OH)|GlcNI-C3-C10:0|GlcNII-C2prime-C12:0-secondary-C12:0|GlcNII-C3prime-C10:0|no AraN | cytosol | - | (PA5008) or (waaP [PA5009]) | -
rxn80448: Pseudomonas LPS galactosetransferase||modified Lipid A|GlcNI-C2-C12:0-secondary-C12:0(2-OH)|GlcNI-C3-C10:0|GlcNII-C2prime-C12:0-secondary-C12:0|GlcNII-C3prime-C10:0|no AraN | UDP-galactose + Pseudomonas aeruginosa LPS core precursor 9 + KDO2-lipidA||modified Lipid A|GlcNI-C2-C12:0-secondary-C12:0(2-OH)|GlcNI-C3-C10:0|GlcNII-C2prime-C12:0-secondary-C12:0|GlcNII-C3prime-C10:0|no AraN -> UDP + Pseudomonas aeruginosa KDO2-lipidA||modified Lipid A|GlcNI-C2-C12:0-secondary-C12:0(2-OH)|GlcNI-C3-C10:0|GlcNII-C2prime-C12:0-secondary-C12:0|GlcNII-C3prime-C10:0|no AraN | cytosol | - | waaG [PA5010] | -
rxn80441: B-D-glucosyltransferase||modified Lipid A|GlcNI-C2-C12:0-secondary-C12:0(2-OH)|GlcNI-C3-C10:0|GlcNII-C2prime-C12:0-secondary-C12:0|GlcNII-C3prime-C10:0|no AraN | UDP-glucose + Pseudomonas aeruginosa KDO2-lipidA||modified Lipid A|GlcNI-C2-C12:0-secondary-C12:0(2-OH)|GlcNI-C3-C10:0|GlcNII-C2prime-C12:0-secondary-C12:0|GlcNII-C3prime-C10:0|no AraN -> UDP + Pseudomonas aeruginosa LPS - glycoform2||modified Lipid A|GlcNI-C2-C12:0-secondary-C12:0(2-OH)|GlcNI-C3-C10:0|GlcNII-C2prime-C12:0-secondary-C12:0|GlcNII-C3prime-C10:0|no AraN | cytosol | - | PA5004 | -
rxn80449: Pseudomonas LPS alaninetransferase||modified Lipid A|GlcNI-C2-C12:0-secondary-C12:0(2-OH)|GlcNI-C3-C10:0|GlcNII-C2prime-C12:0-secondary-C12:0|GlcNII-C3prime-C10:0|no AraN | L-Alanyl-tRNA + Pseudomonas aeruginosa LPS - glycoform2||modified Lipid A|GlcNI-C2-C12:0-secondary-C12:0(2-OH)|GlcNI-C3-C10:0|GlcNII-C2prime-C12:0-secondary-C12:0|GlcNII-C3prime-C10:0|no AraN -> tRNA(Ala) + Pseudomonas aeruginosa LPS core precursor 2 + KDO2-lipidA||modified Lipid A|GlcNI-C2-C12:0-secondary-C12:0(2-OH)|GlcNI-C3-C10:0|GlcNII-C2prime-C12:0-secondary-C12:0|GlcNII-C3prime-C10:0|no AraN | cytosol | - | null | -
rxn80450: Pseudomonas LPS beta-D-glucose 1,3-transferase||modified Lipid A|GlcNI-C2-C12:0-secondary-C12:0(2-OH)|GlcNI-C3-C10:0|GlcNII-C2prime-C12:0-secondary-C12:0|GlcNII-C3prime-C10:0|no AraN | UDP-glucose + Pseudomonas aeruginosa LPS core precursor 2 + KDO2-lipidA||modified Lipid A|GlcNI-C2-C12:0-secondary-C12:0(2-OH)|GlcNI-C3-C10:0|GlcNII-C2prime-C12:0-secondary-C12:0|GlcNII-C3prime-C10:0|no AraN -> UDP + Pseudomonas aeruginosa KDO-lipidA||modified Lipid A|GlcNI-C2-C12:0-secondary-C12:0(2-OH)|GlcNI-C3-C10:0|GlcNII-C2prime-C12:0-secondary-C12:0|GlcNII-C3prime-C10:0|no AraN | cytosol | - | null | -
rxn80451: Pseudomonas LPS glucose 1,6-transferase||modified Lipid A|GlcNI-C2-C12:0-secondary-C12:0(2-OH)|GlcNI-C3-C10:0|GlcNII-C2prime-C12:0-secondary-C12:0|GlcNII-C3prime-C10:0|no AraN | UDP-glucose + Pseudomonas aeruginosa KDO-lipidA||modified Lipid A|GlcNI-C2-C12:0-secondary-C12:0(2-OH)|GlcNI-C3-C10:0|GlcNII-C2prime-C12:0-secondary-C12:0|GlcNII-C3prime-C10:0|no AraN -> UDP + Pseudomonas aeruginosa LPS core precursor 3 + KDO2-lipidA||modified Lipid A|GlcNI-C2-C12:0-secondary-C12:0(2-OH)|GlcNI-C3-C10:0|GlcNII-C2prime-C12:0-secondary-C12:0|GlcNII-C3prime-C10:0|no AraN | cytosol | - | null | -
rxn80452: Pseudomonasaerugionosa LPS L-Rhamnose 1,3-transferase||modified Lipid A|GlcNI-C2-C12:0-secondary-C12:0(2-OH)|GlcNI-C3-C10:0|GlcNII-C2prime-C12:0-secondary-C12:0|GlcNII-C3prime-C10:0|no AraN | dTDP-4-oxo-L-rhamnose + Pseudomonas aeruginosa LPS core precursor 3 + KDO2-lipidA||modified Lipid A|GlcNI-C2-C12:0-secondary-C12:0(2-OH)|GlcNI-C3-C10:0|GlcNII-C2prime-C12:0-secondary-C12:0|GlcNII-C3prime-C10:0|no AraN -> H+ + dTDP + Pseudomonas aeruginosa LPS core precursor 5 + KDO2-lipidA||modified Lipid A|GlcNI-C2-C12:0-secondary-C12:0(2-OH)|GlcNI-C3-C10:0|GlcNII-C2prime-C12:0-secondary-C12:0|GlcNII-C3prime-C10:0|no AraN | cytosol | - | wapR [PA5000] | -
rxn80453: Pseudomonasaerugionosa LPS L-Rhamnose 1,6-transferase||modified Lipid A|GlcNI-C2-C12:0-secondary-C12:0(2-OH)|GlcNI-C3-C10:0|GlcNII-C2prime-C12:0-secondary-C12:0|GlcNII-C3prime-C10:0|no AraN | dTDP-4-oxo-L-rhamnose + Pseudomonas aeruginosa LPS core precursor 3 + KDO2-lipidA||modified Lipid A|GlcNI-C2-C12:0-secondary-C12:0(2-OH)|GlcNI-C3-C10:0|GlcNII-C2prime-C12:0-secondary-C12:0|GlcNII-C3prime-C10:0|no AraN -> H+ + dTDP + Pseudomonas aeruginosa LPS core precursor 6 + KDO2-lipidA||modified Lipid A|GlcNI-C2-C12:0-secondary-C12:0(2-OH)|GlcNI-C3-C10:0|GlcNII-C2prime-C12:0-secondary-C12:0|GlcNII-C3prime-C10:0|no AraN | cytosol | - | migA [PA0705] | -
rxn80445: Heptosyltransferase I||modified Lipid A|GlcNI-C2-C12:0-secondary-C12:0(2-OH)|GlcNI-C3-C10:0|GlcNII-C2prime-C12:0-secondary-C12:0|GlcNII-C3prime-C10:0|no AraN | ADP-L-glycero-D-manno-heptose + Pseudomonas aeruginosa LPS core precursor 1 + KDO2-lipidA||modified Lipid A|GlcNI-C2-C12:0-secondary-C12:0(2-OH)|GlcNI-C3-C10:0|GlcNII-C2prime-C12:0-secondary-C12:0|GlcNII-C3prime-C10:0|no AraN -> ADP + Pseudomonas aeruginosa LPS - glycoform1||modified Lipid A|GlcNI-C2-C12:0-secondary-C12:0(2-OH)|GlcNI-C3-C10:0|GlcNII-C2prime-C12:0-secondary-C12:0|GlcNII-C3prime-C10:0|no AraN | cytosol | - | waaC [PA5011] | -
rxn80459: Heptosyltransferase II||modified Lipid A|GlcNI-C2-C12:0-secondary-C12:0(2-OH)|GlcNI-C3-C10:0|GlcNII-C2prime-C12:0-secondary-C12:0(2-OH)|GlcNII-C3prime-C10:0|no AraN | ADP-L-glycero-D-manno-heptose + Pseudomonas aeruginosa LPS - glycoform1||modified Lipid A|GlcNI-C2-C12:0-secondary-C12:0(2-OH)|GlcNI-C3-C10:0|GlcNII-C2prime-C12:0-secondary-C12:0(2-OH)|GlcNII-C3prime-C10:0|no AraN -> ADP + Pseudomonas aeruginosa LPS core precursor 8 + KDO2-lipidA||modified Lipid A|GlcNI-C2-C12:0-secondary-C12:0(2-OH)|GlcNI-C3-C10:0|GlcNII-C2prime-C12:0-secondary-C12:0(2-OH)|GlcNII-C3prime-C10:0|no AraN | cytosol | - | waaF [PA5012] | -
rxn80461: Pseudomonas LPS carbamoyltransferase||modified Lipid A|GlcNI-C2-C12:0-secondary-C12:0(2-OH)|GlcNI-C3-C10:0|GlcNII-C2prime-C12:0-secondary-C12:0(2-OH)|GlcNII-C3prime-C10:0|no AraN | Carbamoylphosphate + Pseudomonas aeruginosa LPS core precursor 8 + KDO2-lipidA||modified Lipid A|GlcNI-C2-C12:0-secondary-C12:0(2-OH)|GlcNI-C3-C10:0|GlcNII-C2prime-C12:0-secondary-C12:0(2-OH)|GlcNII-C3prime-C10:0|no AraN -> Phosphate + Pseudomonas aeruginosa LPS core precursor 4 + KDO2-lipidA||modified Lipid A|GlcNI-C2-C12:0-secondary-C12:0(2-OH)|GlcNI-C3-C10:0|GlcNII-C2prime-C12:0-secondary-C12:0(2-OH)|GlcNII-C3prime-C10:0|no AraN | cytosol | - | PA5005 | -
rxn80462: Pseudomonas LPS carbamoylkinase||modified Lipid A|GlcNI-C2-C12:0-secondary-C12:0(2-OH)|GlcNI-C3-C10:0|GlcNII-C2prime-C12:0-secondary-C12:0(2-OH)|GlcNII-C3prime-C10:0|no AraN | 3 ATP + Pseudomonas aeruginosa LPS core precursor 4 + KDO2-lipidA||modified Lipid A|GlcNI-C2-C12:0-secondary-C12:0(2-OH)|GlcNI-C3-C10:0|GlcNII-C2prime-C12:0-secondary-C12:0(2-OH)|GlcNII-C3prime-C10:0|no AraN -> 3 ADP + 3 H+ + Pseudomonas aeruginosa LPS core precursor 9 + KDO2-lipidA||modified Lipid A|GlcNI-C2-C12:0-secondary-C12:0(2-OH)|GlcNI-C3-C10:0|GlcNII-C2prime-C12:0-secondary-C12:0(2-OH)|GlcNII-C3prime-C10:0|no AraN | cytosol | - | (PA5008) or (waaP [PA5009]) | -
rxn80463: Pseudomonas LPS galactosetransferase||modified Lipid A|GlcNI-C2-C12:0-secondary-C12:0(2-OH)|GlcNI-C3-C10:0|GlcNII-C2prime-C12:0-secondary-C12:0(2-OH)|GlcNII-C3prime-C10:0|no AraN | UDP-galactose + Pseudomonas aeruginosa LPS core precursor 9 + KDO2-lipidA||modified Lipid A|GlcNI-C2-C12:0-secondary-C12:0(2-OH)|GlcNI-C3-C10:0|GlcNII-C2prime-C12:0-secondary-C12:0(2-OH)|GlcNII-C3prime-C10:0|no AraN -> UDP + Pseudomonas aeruginosa KDO2-lipidA||modified Lipid A|GlcNI-C2-C12:0-secondary-C12:0(2-OH)|GlcNI-C3-C10:0|GlcNII-C2prime-C12:0-secondary-C12:0(2-OH)|GlcNII-C3prime-C10:0|no AraN | cytosol | - | waaG [PA5010] | -
rxn80456: B-D-glucosyltransferase||modified Lipid A|GlcNI-C2-C12:0-secondary-C12:0(2-OH)|GlcNI-C3-C10:0|GlcNII-C2prime-C12:0-secondary-C12:0(2-OH)|GlcNII-C3prime-C10:0|no AraN | UDP-glucose + Pseudomonas aeruginosa KDO2-lipidA||modified Lipid A|GlcNI-C2-C12:0-secondary-C12:0(2-OH)|GlcNI-C3-C10:0|GlcNII-C2prime-C12:0-secondary-C12:0(2-OH)|GlcNII-C3prime-C10:0|no AraN -> UDP + Pseudomonas aeruginosa LPS - glycoform2||modified Lipid A|GlcNI-C2-C12:0-secondary-C12:0(2-OH)|GlcNI-C3-C10:0|GlcNII-C2prime-C12:0-secondary-C12:0(2-OH)|GlcNII-C3prime-C10:0|no AraN | cytosol | - | PA5004 | -
rxn80464: Pseudomonas LPS alaninetransferase||modified Lipid A|GlcNI-C2-C12:0-secondary-C12:0(2-OH)|GlcNI-C3-C10:0|GlcNII-C2prime-C12:0-secondary-C12:0(2-OH)|GlcNII-C3prime-C10:0|no AraN | L-Alanyl-tRNA + Pseudomonas aeruginosa LPS - glycoform2||modified Lipid A|GlcNI-C2-C12:0-secondary-C12:0(2-OH)|GlcNI-C3-C10:0|GlcNII-C2prime-C12:0-secondary-C12:0(2-OH)|GlcNII-C3prime-C10:0|no AraN -> tRNA(Ala) + Pseudomonas aeruginosa LPS core precursor 2 + KDO2-lipidA||modified Lipid A|GlcNI-C2-C12:0-secondary-C12:0(2-OH)|GlcNI-C3-C10:0|GlcNII-C2prime-C12:0-secondary-C12:0(2-OH)|GlcNII-C3prime-C10:0|no AraN | cytosol | - | null | -
rxn80465: Pseudomonas LPS beta-D-glucose 1,3-transferase||modified Lipid A|GlcNI-C2-C12:0-secondary-C12:0(2-OH)|GlcNI-C3-C10:0|GlcNII-C2prime-C12:0-secondary-C12:0(2-OH)|GlcNII-C3prime-C10:0|no AraN | UDP-glucose + Pseudomonas aeruginosa LPS core precursor 2 + KDO2-lipidA||modified Lipid A|GlcNI-C2-C12:0-secondary-C12:0(2-OH)|GlcNI-C3-C10:0|GlcNII-C2prime-C12:0-secondary-C12:0(2-OH)|GlcNII-C3prime-C10:0|no AraN -> UDP + Pseudomonas aeruginosa KDO-lipidA||modified Lipid A|GlcNI-C2-C12:0-secondary-C12:0(2-OH)|GlcNI-C3-C10:0|GlcNII-C2prime-C12:0-secondary-C12:0(2-OH)|GlcNII-C3prime-C10:0|no AraN | cytosol | - | null | -
rxn80466: Pseudomonas LPS glucose 1,6-transferase||modified Lipid A|GlcNI-C2-C12:0-secondary-C12:0(2-OH)|GlcNI-C3-C10:0|GlcNII-C2prime-C12:0-secondary-C12:0(2-OH)|GlcNII-C3prime-C10:0|no AraN | UDP-glucose + Pseudomonas aeruginosa KDO-lipidA||modified Lipid A|GlcNI-C2-C12:0-secondary-C12:0(2-OH)|GlcNI-C3-C10:0|GlcNII-C2prime-C12:0-secondary-C12:0(2-OH)|GlcNII-C3prime-C10:0|no AraN -> UDP + Pseudomonas aeruginosa LPS core precursor 3 + KDO2-lipidA||modified Lipid A|GlcNI-C2-C12:0-secondary-C12:0(2-OH)|GlcNI-C3-C10:0|GlcNII-C2prime-C12:0-secondary-C12:0(2-OH)|GlcNII-C3prime-C10:0|no AraN | cytosol | - | null | -
rxn80467: Pseudomonasaerugionosa LPS L-Rhamnose 1,3-transferase||modified Lipid A|GlcNI-C2-C12:0-secondary-C12:0(2-OH)|GlcNI-C3-C10:0|GlcNII-C2prime-C12:0-secondary-C12:0(2-OH)|GlcNII-C3prime-C10:0|no AraN | dTDP-4-oxo-L-rhamnose + Pseudomonas aeruginosa LPS core precursor 3 + KDO2-lipidA||modified Lipid A|GlcNI-C2-C12:0-secondary-C12:0(2-OH)|GlcNI-C3-C10:0|GlcNII-C2prime-C12:0-secondary-C12:0(2-OH)|GlcNII-C3prime-C10:0|no AraN -> H+ + dTDP + Pseudomonas aeruginosa LPS core precursor 5 + KDO2-lipidA||modified Lipid A|GlcNI-C2-C12:0-secondary-C12:0(2-OH)|GlcNI-C3-C10:0|GlcNII-C2prime-C12:0-secondary-C12:0(2-OH)|GlcNII-C3prime-C10:0|no AraN | cytosol | - | wapR [PA5000] | -
rxn80468: Pseudomonasaerugionosa LPS L-Rhamnose 1,6-transferase||modified Lipid A|GlcNI-C2-C12:0-secondary-C12:0(2-OH)|GlcNI-C3-C10:0|GlcNII-C2prime-C12:0-secondary-C12:0(2-OH)|GlcNII-C3prime-C10:0|no AraN | dTDP-4-oxo-L-rhamnose + Pseudomonas aeruginosa LPS core precursor 3 + KDO2-lipidA||modified Lipid A|GlcNI-C2-C12:0-secondary-C12:0(2-OH)|GlcNI-C3-C10:0|GlcNII-C2prime-C12:0-secondary-C12:0(2-OH)|GlcNII-C3prime-C10:0|no AraN -> H+ + dTDP + Pseudomonas aeruginosa LPS core precursor 6 + KDO2-lipidA||modified Lipid A|GlcNI-C2-C12:0-secondary-C12:0(2-OH)|GlcNI-C3-C10:0|GlcNII-C2prime-C12:0-secondary-C12:0(2-OH)|GlcNII-C3prime-C10:0|no AraN | cytosol | - | migA [PA0705] | -
rxn80460: Heptosyltransferase I||modified Lipid A|GlcNI-C2-C12:0-secondary-C12:0(2-OH)|GlcNI-C3-C10:0|GlcNII-C2prime-C12:0-secondary-C12:0(2-OH)|GlcNII-C3prime-C10:0|no AraN | ADP-L-glycero-D-manno-heptose + Pseudomonas aeruginosa LPS core precursor 1 + KDO2-lipidA||modified Lipid A|GlcNI-C2-C12:0-secondary-C12:0(2-OH)|GlcNI-C3-C10:0|GlcNII-C2prime-C12:0-secondary-C12:0(2-OH)|GlcNII-C3prime-C10:0|no AraN -> ADP + Pseudomonas aeruginosa LPS - glycoform1||modified Lipid A|GlcNI-C2-C12:0-secondary-C12:0(2-OH)|GlcNI-C3-C10:0|GlcNII-C2prime-C12:0-secondary-C12:0(2-OH)|GlcNII-C3prime-C10:0|no AraN | cytosol | - | waaC [PA5011] | -
rxn08040: UDP-N-acetylglucosamine:undecaprenylphosphate N-acetylglucosamine -1-phosphate transferase | UDP-N-acetylglucosamine + Undecaprenylphosphate -> UMP + Undecaprenyl diphospho N-acetyl-glucosamine | cytosol | 2.7.8.33 | wbpL [PA3145] | -
rxn99714: Rha-(a1,4)-GlcNAc-pyrophosphorylundecaprenol synthesis | Undecaprenyl diphospho N-acetyl-glucosamine + GDP-D-rhamnose -> GDP + H+ + Rha-(alpha1,4)-N-acetylglucosamine pyrophosphorylundecaprenol | cytosol | - | wbpZ [PA5447] | -
rxn99715: GDP-D-rhamnose:Rha-(alpha1,4)-N-acetylglucosaminepyrophosphorylundecaprenolrhamnotransferase | GDP-D-rhamnose + Rha-(alpha1,4)-N-acetylglucosamine pyrophosphorylundecaprenol -> GDP + H+ + Rha-(alpha1,2)-Rha-(alpha1,4)-N-acetylglucosamine pyrophosphorylundecaprenol | cytosol | - | wbpX [PA5449] | -
rxn99716: GDP-D-rhamnose:Rha(alpha1,2)-Rha-(alpha1,4)-N-acetylglucosaminepyrophosphorylundecaprenolrhamnotransferase | GDP-D-rhamnose + Rha-(alpha1,2)-Rha-(alpha1,4)-N-acetylglucosamine pyrophosphorylundecaprenol -> GDP + H+ + Rha(alpha1,3)-Rha-(alpha1,2)-Rha-(alpha1,4)-N-acetylglucosamine pyrophosphorylundecaprenol | cytosol | - | wbpY [PA5448] | -
rxn99717: Pseudomonas Common O polysaccharide detachment | H2O + Rha(alpha1,3)-Rha-(alpha1,2)-Rha-(alpha1,4)-N-acetylglucosamine pyrophosphorylundecaprenol -> Undecaprenyl diphospho N-acetyl-glucosamine + Pseudomonas Common O Polysaccharide | cytosol | - | null | -
rxn13882: Acyl-ACP-UDP-N-acetylglucosamine O-acyltransferase | UDP-N-acetylglucosamine + (R)-3-Hydroxydecanoyl-[acyl-carrier protein] -> ACP + UDP-3-O-(3OH-C10:0)-N-acetylglucosamine | cytosol | - | lpxA [PA3644] | -
rxn13883: UDP-3-0-acyl N-acetylglucosamine deacetylase | H2O + UDP-3-O-(3OH-C10:0)-N-acetylglucosamine -> Acetate + UDP-3-O-(3OH-C10:0)-D-glucosamine | cytosol | - | lpxC [PA4406] | -
rxn13881: Pseudomonas UDP-3-O-(acyl)glucosamine acyltransferase | D-3-Hydroxydodecanoyl-[acp] + UDP-3-O-(3OH-C10:0)-D-glucosamine -> H+ + ACP + UDP-2-NH-(3OH-C12:0),3-O-(3OH-C10:0)glucosamine | cytosol | - | lpxD [PA3646] | -
rxn13874: pseudomonas Lipid A disaccaride synthase | Pseudomonas aeruginosa Lipid X + UDP-2-NH-(3OH-C12:0),3-O-(3OH-C10:0)glucosamine -> UDP + H+ + Pseudomonas Lipid A Disaccharide | cytosol | - | lpxB [PA3643] | -
rxn13880: Pseudomonas Tetraacyldisaccharide 4'kinase | ATP + Pseudomonas Lipid A Disaccharide -> ADP + H+ + Pseudomonas aeruginosa Lipid A precursor | cytosol | - | lpxK [PA2981] | -
rxn13873: Pseudomonas lipid A reaction 2 | 2 Dodecanoyl-ACP + Pseudomonas aeruginosa Lipid A precursor -> 2 ACP + Pseudomonas aeruginosa Lipid A | cytosol | - | (PA0011) or (PA3242) | -
rxn13878: 3-deoxy-D-manno-octulosonic acid transferase | CMP-KDO + Pseudomonas aeruginosa Lipid A -> CMP + H+ + Pseudomonas aeruginosa KDO-lipidA | cytosol | - | waaA [PA4988] | -
rxn13879: 3-deoxy-D-manno-octulosonic acid transferase | CMP-KDO + Pseudomonas aeruginosa KDO-lipidA -> CMP + H+ + Pseudomonas aeruginosa KDO2-lipidA | cytosol | - | waaA [PA4988] | -
rxn13884: UDP-sugar hydrolase | H2O + UDP-2-NH-(3OH-C12:0),3-O-(3OH-C10:0)glucosamine -> 2 H+ + UMP + Pseudomonas aeruginosa Lipid X | cytosol | - | PA1792 | -
rxn00298: UDP-N-acetyl-D-glucosamine:NAD+ 6-oxidoreductase | H2O + 2 NAD + UDP-N-acetylglucosamine -> 2 NADH + 3 H+ + UDP-N-acetyl-D-glucosaminouronate | cytosol | 1.1.1.136 | wbpA [PA3159] | -
rxn99722: UDP-N-acetyl-2-amino-2-deoxy-alpha-D-glucuronate:NAD+ 3-oxidoreductase | NAD + UDP-N-acetyl-D-glucosaminouronate -> NADH + H+ + UDP-2-acetamido-2-deoxy-alpha-D-ribo-hex-3-uluronate | cytosol | - | wbpB [PA3158] | -
rxn99723: UDP-2-acetamido-3-amino-2,3-dideoxy-alpha-D-glucuronate:2-oxoglutarate aminotransferase | L-Glutamate + UDP-2-acetamido-2-deoxy-alpha-D-ribo-hex-3-uluronate -> 2-Oxoglutarate + H+ + UDP-2-acetamido-3-amino-2,3-dideoxy-alpha-D-glucuronate | cytosol | - | wbpE [PA3155] | -
rxn99724: Acetyl-CoA:UDP-2-acetamido-3-amino-2,3-dideoxy-alpha-D-glucuronate 3-N-acetyltransferase | Acetyl-CoA + UDP-2-acetamido-3-amino-2,3-dideoxy-alpha-D-glucuronate -> CoA + UDP-2,3-diacetamido-2,3-dideoxy-alpha-D-glucuronate | cytosol | - | wbpD [PA3156] | -
rxn99725: 2,3-Diacetamido-2,3-dideoxy-alpha-D-glucuronate 2-epimerase | UDP-2,3-diacetamido-2,3-dideoxy-alpha-D-glucuronate <-> UDP-N-acetyl-D-manosamine (2NAc3NAc) acid | cytosol | - | wbpI [PA3148] | -
rxn99726: ManNac3NacA-(beta1,3)-Fuc2NAc-PP-Undecaprenyl synthesis | UDP-N-acetyl-D-manosamine (2NAc3NAc) acid + Fuc2NAc-PP-Undecaprenyl -> UDP + H+ + Man(2NAc3NAc)A-(beta1,3)-Fuc2NAc-PP-Undecaprenyl | cytosol | - | wbpH [PA3149] | -
rxn99728: Pseudomonas aeruginosa O5 antigen synthesis | Man(2NAc3NAc)A-(beta1,3)-Fuc2NAc-PP-Undecaprenyl + UDP-2-acetamido-3-acetamidino-2,3-dideoxy-D-mannuronic acid -> UDP + H+ + Pseudomonas aeruginosa LPS - O5 antigen | cytosol | - | wbpJ [PA3147] | -
rxn99727: UDP-2,3-diacetamido-2,3-dideoxy-D-mannuronateamidase | ATP + NH3 + UDP-N-acetyl-D-manosamine (2NAc3NAc) acid -> ADP + Phosphate + 2 H+ + UDP-2-acetamido-3-acetamidino-2,3-dideoxy-D-mannuronic acid | cytosol | - | wbpG [PA3150] | -
rxn07473: UDP-L-Ara4O reductase | NAD + UDPglucuronate -> NADH + CO2 + UDP-L-Ara4O | cytosol | 1.1.1.305 | arnA [PA3554] | -
rxn07474: UDP-4-amino-4-deoxy-L-arabinose-oxoglutarate aminotransferase | L-Glutamate + UDP-L-Ara4O -> 2-Oxoglutarate + UDP-L-Ara4N | cytosol | 2.6.1.87, 2.6.1.92 | arnB [PA3552] | -
rxn07475: Undecaprenylphosphate alpha-L-Ara4N synthesis | 10-Formyltetrahydrofolate + UDP-L-Ara4N -> H+ + Tetrahydrofolate + UDP-L-Ara4FN | cytosol | 2.1.2.13 | arnA [PA3554] | -
rxn07476: UDP-4-deoxy-4-formamido-L-arabinose:undecaprenyl-phosphate 4-deoxy-4-formamido-L-arabinosyltransferase | Undecaprenylphosphate + UDP-L-Ara4FN -> UDP + Undecaprenyl phosphate alpha-L-Ara4FN | cytosol | 2.4.2.-, 2.7.8.30 | arnC [PA3553] | -
rxn07477: 4-Deoxy-4-formamido-L-arabinose-phosphoundecaprenol amidohydrolase | H2O + Undecaprenyl phosphate alpha-L-Ara4FN -> Formate + Undecaprenyl phosphate alpha-L-Ara4N | cytosol | 3.5.1.- | arnD [PA3555] | -
rxn80002: Lipid A GlcNI C2 Lauroyl-ACP:lipid IVA secondary lauroyl chain transferase | Dodecanoyl-ACP + Pseudomonas aeruginosa Lipid A||modified Lipid A|GlcNI-C2-C12:0|GlcNI-C3-C10:0|GlcNII-C2prime-C12:0|GlcNII-C3prime-C10:0|no AraN -> ACP + Pseudomonas aeruginosa Lipid A||modified Lipid A|GlcNI-C2-C12:0-secondary-C12:0|GlcNI-C3-C10:0|GlcNII-C2prime-C12:0|GlcNII-C3prime-C10:0|no AraN | cytosol | - | (PA0011) or (PA3242) | -
rxn80003: Lipid A GlcNI C2 secondary lauroyl chain 2-hydroxylase | 0.5 O2 + Pseudomonas aeruginosa Lipid A||modified Lipid A|GlcNI-C2-C12:0-secondary-C12:0|GlcNI-C3-C10:0|GlcNII-C2prime-C12:0|GlcNII-C3prime-C10:0|no AraN -> Pseudomonas aeruginosa Lipid A||modified Lipid A|GlcNI-C2-C12:0-secondary-C12:0(2-OH)|GlcNI-C3-C10:0|GlcNII-C2prime-C12:0|GlcNII-C3prime-C10:0|no AraN | cytosol | - | (lpxO2 [PA0936]) or (lpxO1 [PA4512]) | -
rxn80083: Lipid A GlcNII C2-prime Lauroyl-ACP:lipid IVA secondary lauroyl chain transferase | Dodecanoyl-ACP + Pseudomonas aeruginosa Lipid A||modified Lipid A|GlcNI-C2-C12:0-secondary-C12:0(2-OH)|GlcNI-C3-C10:0|GlcNII-C2prime-C12:0|GlcNII-C3prime-C10:0|no AraN -> ACP + Pseudomonas aeruginosa Lipid A||modified Lipid A|GlcNI-C2-C12:0-secondary-C12:0(2-OH)|GlcNI-C3-C10:0|GlcNII-C2prime-C12:0-secondary-C12:0|GlcNII-C3prime-C10:0|no AraN | cytosol | - | (PA0011) or (PA3242) | -
rxn80082: Lipid A GlcNII C2-prime secondary lauroyl chain 2-hydroxylase | 0.5 O2 + Pseudomonas aeruginosa Lipid A||modified Lipid A|GlcNI-C2-C12:0-secondary-C12:0(2-OH)|GlcNI-C3-C10:0|GlcNII-C2prime-C12:0-secondary-C12:0|GlcNII-C3prime-C10:0|no AraN -> Pseudomonas aeruginosa Lipid A||modified Lipid A|GlcNI-C2-C12:0-secondary-C12:0(2-OH)|GlcNI-C3-C10:0|GlcNII-C2prime-C12:0-secondary-C12:0(2-OH)|GlcNII-C3prime-C10:0|no AraN | cytosol | - | (lpxO2 [PA0936]) or (lpxO1 [PA4512]) | -
rxn80457: 3-Deoxy-D-manno-octulosonic acid transferase||modified Lipid A|GlcNI-C2-C12:0-secondary-C12:0(2-OH)|GlcNI-C3-C10:0|GlcNII-C2prime-C12:0-secondary-C12:0(2-OH)|GlcNII-C3prime-C10:0|no AraN | CMP-KDO + Pseudomonas aeruginosa Lipid A||modified Lipid A|GlcNI-C2-C12:0-secondary-C12:0(2-OH)|GlcNI-C3-C10:0|GlcNII-C2prime-C12:0-secondary-C12:0(2-OH)|GlcNII-C3prime-C10:0|no AraN -> CMP + H+ + Pseudomonas aeruginosa LPS core precursor 7 + KDO2-lipidA||modified Lipid A|GlcNI-C2-C12:0-secondary-C12:0(2-OH)|GlcNI-C3-C10:0|GlcNII-C2prime-C12:0-secondary-C12:0(2-OH)|GlcNII-C3prime-C10:0|no AraN | cytosol | - | waaA [PA4988] | -
rxn80458: 3-Deoxy-D-manno-octulosonic acid transferase||modified Lipid A|GlcNI-C2-C12:0-secondary-C12:0(2-OH)|GlcNI-C3-C10:0|GlcNII-C2prime-C12:0-secondary-C12:0(2-OH)|GlcNII-C3prime-C10:0|no AraN | CMP-KDO + Pseudomonas aeruginosa LPS core precursor 7 + KDO2-lipidA||modified Lipid A|GlcNI-C2-C12:0-secondary-C12:0(2-OH)|GlcNI-C3-C10:0|GlcNII-C2prime-C12:0-secondary-C12:0(2-OH)|GlcNII-C3prime-C10:0|no AraN -> CMP + H+ + Pseudomonas aeruginosa LPS core precursor 1 + KDO2-lipidA||modified Lipid A|GlcNI-C2-C12:0-secondary-C12:0(2-OH)|GlcNI-C3-C10:0|GlcNII-C2prime-C12:0-secondary-C12:0(2-OH)|GlcNII-C3prime-C10:0|no AraN | cytosol | - | waaA [PA4988] | -
rxn80442: 3-Deoxy-D-manno-octulosonic acid transferase||modified Lipid A|GlcNI-C2-C12:0-secondary-C12:0(2-OH)|GlcNI-C3-C10:0|GlcNII-C2prime-C12:0-secondary-C12:0|GlcNII-C3prime-C10:0|no AraN | CMP-KDO + Pseudomonas aeruginosa Lipid A||modified Lipid A|GlcNI-C2-C12:0-secondary-C12:0(2-OH)|GlcNI-C3-C10:0|GlcNII-C2prime-C12:0-secondary-C12:0|GlcNII-C3prime-C10:0|no AraN -> CMP + H+ + Pseudomonas aeruginosa LPS core precursor 7 + KDO2-lipidA||modified Lipid A|GlcNI-C2-C12:0-secondary-C12:0(2-OH)|GlcNI-C3-C10:0|GlcNII-C2prime-C12:0-secondary-C12:0|GlcNII-C3prime-C10:0|no AraN | cytosol | - | waaA [PA4988] | -
rxn80443: 3-Deoxy-D-manno-octulosonic acid transferase||modified Lipid A|GlcNI-C2-C12:0-secondary-C12:0(2-OH)|GlcNI-C3-C10:0|GlcNII-C2prime-C12:0-secondary-C12:0|GlcNII-C3prime-C10:0|no AraN | CMP-KDO + Pseudomonas aeruginosa LPS core precursor 7 + KDO2-lipidA||modified Lipid A|GlcNI-C2-C12:0-secondary-C12:0(2-OH)|GlcNI-C3-C10:0|GlcNII-C2prime-C12:0-secondary-C12:0|GlcNII-C3prime-C10:0|no AraN -> CMP + H+ + Pseudomonas aeruginosa LPS core precursor 1 + KDO2-lipidA||modified Lipid A|GlcNI-C2-C12:0-secondary-C12:0(2-OH)|GlcNI-C3-C10:0|GlcNII-C2prime-C12:0-secondary-C12:0|GlcNII-C3prime-C10:0|no AraN | cytosol | - | waaA [PA4988] | -
rxn80427: 3-Deoxy-D-manno-octulosonic acid transferase||modified Lipid A|GlcNI-C2-C12:0-secondary-C12:0(2-OH)|GlcNI-C3-C10:0|GlcNII-C2prime-C12:0|GlcNII-C3prime-C10:0|no AraN | CMP-KDO + Pseudomonas aeruginosa Lipid A||modified Lipid A|GlcNI-C2-C12:0-secondary-C12:0(2-OH)|GlcNI-C3-C10:0|GlcNII-C2prime-C12:0|GlcNII-C3prime-C10:0|no AraN -> CMP + H+ + Pseudomonas aeruginosa LPS core precursor 7 + KDO2-lipidA||modified Lipid A|GlcNI-C2-C12:0-secondary-C12:0(2-OH)|GlcNI-C3-C10:0|GlcNII-C2prime-C12:0|GlcNII-C3prime-C10:0|no AraN | cytosol | - | waaA [PA4988] | -
rxn80428: 3-Deoxy-D-manno-octulosonic acid transferase||modified Lipid A|GlcNI-C2-C12:0-secondary-C12:0(2-OH)|GlcNI-C3-C10:0|GlcNII-C2prime-C12:0|GlcNII-C3prime-C10:0|no AraN | CMP-KDO + Pseudomonas aeruginosa LPS core precursor 7 + KDO2-lipidA||modified Lipid A|GlcNI-C2-C12:0-secondary-C12:0(2-OH)|GlcNI-C3-C10:0|GlcNII-C2prime-C12:0|GlcNII-C3prime-C10:0|no AraN -> CMP + H+ + Pseudomonas aeruginosa LPS core precursor 1 + KDO2-lipidA||modified Lipid A|GlcNI-C2-C12:0-secondary-C12:0(2-OH)|GlcNI-C3-C10:0|GlcNII-C2prime-C12:0|GlcNII-C3prime-C10:0|no AraN | cytosol | - | waaA [PA4988] | -
rxn80079: Lipid A GlcNII C2-prime Lauroyl-ACP:lipid IVA secondary lauroyl chain transferase | Dodecanoyl-ACP + Pseudomonas aeruginosa Lipid A||modified Lipid A|GlcNI-C2-C12:0-secondary-C12:0|GlcNI-C3-C10:0|GlcNII-C2prime-C12:0|GlcNII-C3prime-C10:0|no AraN -> ACP + Pseudomonas aeruginosa Lipid A||modified Lipid A|GlcNI-C2-C12:0-secondary-C12:0|GlcNI-C3-C10:0|GlcNII-C2prime-C12:0-secondary-C12:0|GlcNII-C3prime-C10:0|no AraN | cytosol | - | (PA0011) or (PA3242) | -
rxn80005: Lipid A GlcNI C2 secondary lauroyl chain 2-hydroxylase | 0.5 O2 + Pseudomonas aeruginosa Lipid A||modified Lipid A|GlcNI-C2-C12:0-secondary-C12:0|GlcNI-C3-C10:0|GlcNII-C2prime-C12:0-secondary-C12:0|GlcNII-C3prime-C10:0|no AraN -> Pseudomonas aeruginosa Lipid A||modified Lipid A|GlcNI-C2-C12:0-secondary-C12:0(2-OH)|GlcNI-C3-C10:0|GlcNII-C2prime-C12:0-secondary-C12:0|GlcNII-C3prime-C10:0|no AraN | cytosol | - | (lpxO2 [PA0936]) or (lpxO1 [PA4512]) | -
rxn80078: Lipid A GlcNII C2-prime secondary lauroyl chain 2-hydroxylase | 0.5 O2 + Pseudomonas aeruginosa Lipid A||modified Lipid A|GlcNI-C2-C12:0-secondary-C12:0|GlcNI-C3-C10:0|GlcNII-C2prime-C12:0-secondary-C12:0|GlcNII-C3prime-C10:0|no AraN -> Pseudomonas aeruginosa Lipid A||modified Lipid A|GlcNI-C2-C12:0-secondary-C12:0|GlcNI-C3-C10:0|GlcNII-C2prime-C12:0-secondary-C12:0(2-OH)|GlcNII-C3prime-C10:0|no AraN | cytosol | - | (lpxO2 [PA0936]) or (lpxO1 [PA4512]) | -
rxn80000: Lipid A GlcNI C2 secondary lauroyl chain 2-hydroxylase | 0.5 O2 + Pseudomonas aeruginosa Lipid A||modified Lipid A|GlcNI-C2-C12:0-secondary-C12:0|GlcNI-C3-C10:0|GlcNII-C2prime-C12:0-secondary-C12:0(2-OH)|GlcNII-C3prime-C10:0|no AraN -> Pseudomonas aeruginosa Lipid A||modified Lipid A|GlcNI-C2-C12:0-secondary-C12:0(2-OH)|GlcNI-C3-C10:0|GlcNII-C2prime-C12:0-secondary-C12:0(2-OH)|GlcNII-C3prime-C10:0|no AraN | cytosol | - | (lpxO2 [PA0936]) or (lpxO1 [PA4512]) | -